One subsystem of AGORA 1.03 Listeria monocytogenes 4a L99, a genome-scale metabolic model of Listeria monocytogenes 4a L99: 18 reactions and 2 genes.

reaction | equation | compartment | EC | gene rule | PMID
Hydrolysis of L-alanyl-L-aspartate | L-alanyl-L-aspartate + H2O <-> L-alanine + L-aspartate(1-) | cytosol | - | 565047.3.peg.1430 or 565047.3.peg.1789 | -
Hydrolysis of L-alanyl-L-glutamine | L-alanyl-L-glutamine + H2O <-> L-alanine + L-glutamine | cytosol | - | 565047.3.peg.1430 or 565047.3.peg.1789 | -
Hydrolysis of L-alanyl-L-glutamate | L-alanyl-L-glutamate + H2O <-> L-alanine + L-glutamate(1-) | cytosol | - | 565047.3.peg.1430 or 565047.3.peg.1789 | -
Hydrolysis of L-alanylglycine | L-alanylglycine + H2O <-> L-alanine + Glycine | cytosol | - | 565047.3.peg.1430 or 565047.3.peg.1789 | -
Hydrolysis of L-alanyl-L-histidine | L-alanyl-L-histidine + H2O <-> L-alanine + L-histidine | cytosol | - | 565047.3.peg.1430 or 565047.3.peg.1789 | -
Hydrolysis of L-alanyl-L-leucine | L-alanyl-L-leucine + H2O <-> L-alanine + L-leucine | cytosol | - | 565047.3.peg.1430 or 565047.3.peg.1789 | -
Hydrolysis of L-alanyl-L-threonine | L-alanyl-L-threonine + H2O <-> L-alanine + L-threonine | cytosol | - | 565047.3.peg.1430 or 565047.3.peg.1789 | -
Hydrolysis of L-methionyl-L-alanine | H2O + L-methionyl-L-alanine <-> L-alanine + L-methionine | cytosol | - | 565047.3.peg.1430 or 565047.3.peg.1789 | -
Hydrolysis of Glycyl-L-methionine | Glycyl-L-methionine + H2O <-> Glycine + L-methionine | cytosol | - | 565047.3.peg.1430 or 565047.3.peg.1789 | -
Hydrolysis of Glycyl-L-asparagine | Glycyl-L-asparagine + H2O <-> L-asparagine + Glycine | cytosol | - | 565047.3.peg.1430 or 565047.3.peg.1789 | -
Hydrolysis of Glycyl-L-aspartate | Glycyl-L-aspartate + H2O <-> L-aspartate(1-) + Glycine | cytosol | - | 565047.3.peg.1430 or 565047.3.peg.1789 | -
Hydrolysis of Glycyl-L-glutamine | Glycyl-L-glutamine + H2O <-> L-glutamine + Glycine | cytosol | - | 565047.3.peg.1430 or 565047.3.peg.1789 | -
Hydrolysis of Glycyl-L-glutamate | Glycyl-L-glutamate + H2O <-> L-glutamate(1-) + Glycine | cytosol | - | 565047.3.peg.1430 or 565047.3.peg.1789 | -
Hydrolysis of Glycylleucine | Glycylleucine + H2O <-> Glycine + L-leucine | cytosol | 3.4.11.2 | 565047.3.peg.1430 or 565047.3.peg.1789 | -
Hydrolysis of Glycylphenylalanine | Glycylphenylalanine + H2O <-> Glycine + L-phenylalanine | cytosol | 3.4.11.2, 3.4.13 | 565047.3.peg.1430 or 565047.3.peg.1789 | -
Hydrolysis of Prolylglycine | Glycylproline + H2O <-> Glycine + L-proline | cytosol | 3.4.13.18 | 565047.3.peg.1430 or 565047.3.peg.1789 | -
Hydrolysis of Glycyl-L-tyrosine | Glycyl-L-tyrosine + H2O <-> Glycine + L-tyrosine | cytosol | - | 565047.3.peg.1430 or 565047.3.peg.1789 | -
Gly-Cys aminopeptidase | Gly-Cys + H2O -> L-cysteine + Glycine | cytosol | - | 565047.3.peg.1430 or 565047.3.peg.1789 | -

Subsystem: Peptide metabolism